miBC2022_Adlercreutzia_agrestimuris_DSM109821-draft (thh32/MiMiC2): CMP-legionaminate biosynthesis I
Organism: an organism or community that the file does not name
3 reactions and 2 genes.

1. L-glutamine:D-fructose-6-phosphate isomerase (deaminating), EC 2.6.1.16, 5.3.1.19
   L-Glutamine + D-fructose-6-phosphate <=> L-Glutamate + D-Glucosamine phosphate  (cytosol)
   Genes: NODE_2_length_567955_cov_523.335866_189337_191163

2. L-glutamine:D-fructose-6-phosphate isomerase (deaminating), EC 2.6.1.16, 5.3.1.19
   L-Glutamine + 6-O-phosphonato-beta-D-fructofuranose <=> L-Glutamate + D-Glucosamine phosphate  (cytosol)
   Genes: NODE_2_length_567955_cov_523.335866_189337_191163

3. D-Glucosamine 1-phosphate 1,6-phosphomutase, EC 5.4.2.10
   D-Glucosamine1-phosphate <=> D-Glucosamine phosphate  (cytosol)
   Genes: NODE_2_length_567955_cov_523.335866_128704_130023